Unassigned in Citrobacter youngae ATCC 29220
Subsystem of AGORA 1.03 Citrobacter youngae ATCC 29220, a genome-scale metabolic model of Citrobacter youngae ATCC 29220. It holds 5 reactions and 3 genes.

1. Propanoate:CoA ligase (AMP-forming) irreversible
   ATP + H+ + propionate => Propinol adenylate + Diphosphate  (cytosol)
   Genes: 500640.5.peg.4442

2. Propinol Adenylate:Coa Ligase (AMP-Forming) Ec:6.2.1.17 Ec:6.2.1.1
   Propinol adenylate + CoA <=> AMP + H+ + Propanoyl-CoA  (cytosol)
   Genes: 500640.5.peg.4442

3. ATP:(R)-Glycerate 3-Phosphotransferase Ec:2.7.1.31
   ATP + D-glycerate => 3-Phospho-D-glycerate + ADP + H+  (cytosol)
   Genes: 500640.5.peg.4192

4. Isocitrate:NADP+ Oxidoreductase (Decarboxylating) Ec:1.1.1.42
   Isocitrate + NADP+ <=> oxalatosuccinate(3-) + H+ + NADPH  (cytosol)
   Genes: 500640.5.peg.1219

5. Oxalosuccinate:NADP+ Oxidoreductase (Decarboxylating) Ec:1.1.1.42
   oxalatosuccinate(3-) + H+ => 2-Oxoglutarate + CO2  (cytosol)
   Genes: 500640.5.peg.1219